Propanoate metabolism in Fusobacterium mortiferum (metagenomic species pangenome msp_0338)
Subsystem of Gut microbiome atlas model msp_0338, a genome-scale metabolic model of Fusobacterium mortiferum (metagenomic species pangenome msp_0338). It holds 12 reactions.
The model file names no subsystems; reactions are grouped by the subsystem or pathway that their identifiers have in BiGG, VMH, KEGG or MetaCyc, so a group may be only a fragment of its pathway.

1. Propinol adenylate:CoA ligase (AMP-forming) (rxn00675), EC 6.2.1.1, 6.2.1.17
   CoA + Propionyladenylate -> AMP + Propionyl-CoA  (cytosol)

2. acetyl-CoA:phosphate acetyltransferase (rxn00670), EC 2.3.1.8
   Phosphate + H+ + Propionyl-CoA <-> CoA + Propionyl phosphate  (cytosol)

3. ATP:acetate phosphotransferase (rxn00985), EC 2.7.2.1, 2.7.2.15
   ADP + Propionyl phosphate -> ATP + H+ + Propionate  (cytosol)

4. Acetyl-CoA:propanoate CoA-transferase (rxn01056), EC 2.8.3.1
   Propionate + Lactoyl-CoA <-> Propionyl-CoA + L-Lactate  (cytosol)

5. Propanoyl-CoA:(acceptor) 2,3-oxidoreductase (rxn06691), EC 1.3.99.3
   Propionyl-CoA + Electron-transferring flavoprotein <-> Acrylyl-CoA + Reduced electron-transferring flavoprotein  (cytosol)

6. Lactoyl-CoA hydro-lyase (rxn02123), EC 4.2.1.54
   Lactoyl-CoA <-> H2O + Acrylyl-CoA  (cytosol)

7. 2-oxobutanoate:ferredoxin 2-oxidoreductase (CoA-propanoylating) (rxn14178), EC 1.2.7.1, 1.2.7.2
   CoA + 2-Oxobutyrate + 2 Oxidizedferredoxin <-> CO2 + 2 H+ + Propionyl-CoA + 2 Reducedferredoxin  (cytosol)

8. Glycerone-phosphate phospho-lyase (rxn00748), EC 4.2.3.3
   Glycerone-phosphate -> Phosphate + H+ + 2-Oxopropanal  (cytosol)

9. Propanoate:CoA ligase (AMP-forming) (rxn00986), EC 6.2.1.1, 6.2.1.17
   PPi + Propionyladenylate -> ATP + H+ + Propionate  (cytosol)

10. Acetoacetyl-CoA:acetate CoA-transferase (rxn00990), EC 2.8.3.8
   Acetate + Acetoacetyl-CoA <-> Acetyl-CoA + Acetoacetate  (cytosol)

11. Propane-1,2-diol:NAD+ oxidoreductase (rxn01615), EC 1.1.1.77
   NADH + H+ + L-Lactaldehyde -> NAD + 1,2-Propanediol  (cytosol)

12. Acetyl-CoA:formate C-acetyltransferase (rxn04794), EC 2.3.1.54
   CoA + 2-Oxobutyrate -> Formate + Propionyl-CoA  (cytosol)